# Metabolic pathways - Neokomagataea tanensis (part 4 of 5)
KEGG pathway ntn01100
Organism: Neokomagataea tanensis (Prokaryotes > Bacteria > Alphaproteobacteria > Neokomagataea)
Derived from the reference map by orthology, which does not show that the pathway is active here.

[Further reactions]
- Hydrogenobyrinate a,c diamide <=> Cob(II)yrinate a,c diamide. Hydrogenobyrinate a,c diamide + Cobalt ion + ATP + H2O <=> Cob(II)yrinate a,c diamide + Orthophosphate + ADP + H+ (R05227, EC 6.6.1.2). Catalysed by cobaltochelatase CobS: D5366_00270; cobaltochelatase CobT: D5366_00275.
- 2-Phosphoglycolate <=> Glycolate. 2-Phosphoglycolate + H2O <=> Glycolate + Orthophosphate (R01334, EC 3.1.3.18). Catalysed by phosphoglycolate phosphatase: D5366_01975.
- Demethylmenaquinol <=> Menaquinol. Demethylmenaquinol + S-Adenosyl-L-methionine <=> Menaquinol + S-Adenosyl-L-homocysteine (R09736, EC 2.1.1.163). Catalysed by demethylmenaquinone methyltransferase / 2-methoxy-6-polyprenyl-1,4-benzoquinol methylase: D5366_11360.
- D-Xylulose <=> D-Xylulose 5-phosphate. ATP + D-Xylulose <=> ADP + D-Xylulose 5-phosphate (R01639, EC 2.7.1.17). Catalysed by xylulokinase: xylB (D5366_04900).
- N1-(5-Phospho-alpha-D-ribosyl)-5,6-dimethylbenzimidazole <=> alpha-Ribazole. N1-(5-Phospho-alpha-D-ribosyl)-5,6-dimethylbenzimidazole + H2O <=> alpha-Ribazole + Orthophosphate (R04594, EC 3.1.3.73). Catalysed by alpha-ribazole phosphatase: D5366_08415, D5366_09670.
- Coproporphyrin III <=> Fe-coproporphyrin III. Fe-coproporphyrin III + 2 H+ <=> Coproporphyrin III + Fe2+ (R11329, EC 4.99.1.9). Catalysed by protoporphyrin/coproporphyrin ferrochelatase: D5366_04750.
- (Z)-But-2-ene-1,2,3-tricarboxylate <=> (2S,3R)-3-Hydroxybutane-1,2,3-tricarboxylate. (2S,3R)-3-Hydroxybutane-1,2,3-tricarboxylate <=> (Z)-But-2-ene-1,2,3-tricarboxylate + H2O (R04425, EC 4.2.1.99). Catalysed by aconitate hydratase A / 2-methylisocitrate dehydratase: acnA.
- L-Leucine <=> 4-Methyl-2-oxopentanoate. L-Leucine + 2-Oxoglutarate <=> 4-Methyl-2-oxopentanoate + L-Glutamate (R01090, EC 2.6.1.42). Catalysed by branched-chain amino acid aminotransferase: D5366_06885, D5366_08470.
- Oxaloacetate <=> L-Aspartate. L-Aspartate + 2-Oxoglutarate <=> Oxaloacetate + L-Glutamate (R00355, EC 2.6.1.1). Catalysed by aspartate aminotransferase: D5366_01480, D5366_01485, D5366_10050.
- Glycine <=> 5-Aminolevulinate. Succinyl-CoA + Glycine <=> 5-Aminolevulinate + CoA + CO2 (R00830, EC 2.3.1.37). Catalysed by 5-aminolevulinate synthase: hemA (D5366_02740).
- Anthraniloyl-CoA <=> 2-Methylquinolin-4-ol. Anthraniloyl-CoA + 2 Malonyl-CoA <=> 2-Methylquinolin-4-ol + 3 CO2 + 3 CoA (R12049, EC 2.3.1.-). Catalysed by acyl carrier protein: D5366_02190, D5366_07400.
- Indoleglycerol phosphate <=> Indole. Indoleglycerol phosphate <=> Indole + D-Glyceraldehyde 3-phosphate (R02340, EC 4.2.1.20). Catalysed by tryptophan synthase alpha chain: D5366_03570; tryptophan synthase beta chain: trpB.
- D-4'-Phosphopantothenate <=> (R)-4'-Phosphopantothenoyl-L-cysteine. CTP + D-4'-Phosphopantothenate + L-Cysteine <=> CMP + Diphosphate + (R)-4'-Phosphopantothenoyl-L-cysteine (R04231, EC 6.3.2.5). Catalysed by phosphopantothenoylcysteine decarboxylase / phosphopantothenate---cysteine ligase: coaBC (D5366_11355).
- (R)-4'-Phosphopantothenoyl-L-cysteine <=> Pantetheine 4'-phosphate. (R)-4'-Phosphopantothenoyl-L-cysteine <=> Pantetheine 4'-phosphate + CO2 (R03269, EC 4.1.1.36). Catalysed by phosphopantothenoylcysteine decarboxylase / phosphopantothenate---cysteine ligase: coaBC.
- Pantetheine 4'-phosphate <=> Dephospho-CoA. ATP + Pantetheine 4'-phosphate <=> Diphosphate + Dephospho-CoA (R03035, EC 2.7.7.3). Catalysed by pantetheine-phosphate adenylyltransferase: coaD (D5366_05520).
- L-Gulonate <=> L-Gulono-1,4-lactone. L-Gulono-1,4-lactone + H2O <=> L-Gulonate (R02933, EC 3.1.1.17). Catalysed by gluconolactonase: D5366_09810.
- Adenosine <=> Inosine. Adenosine + H2O <=> Inosine + Ammonia (R01560, EC 3.5.4.4). Catalysed by adenosine deaminase: D5366_09830; purine-nucleoside/S-methyl-5'-thioadenosine phosphorylase / adenosine deaminase: pgeF.
- Inosine <=> Hypoxanthine. Inosine + Orthophosphate <=> Hypoxanthine + alpha-D-Ribose 1-phosphate (R01863, EC 2.4.2.1). Catalysed by purine-nucleoside/S-methyl-5'-thioadenosine phosphorylase / adenosine deaminase: pgeF.
- 2-trans,6-trans-Farnesal <=> Farnesoic acid. 2-trans,6-trans-Farnesal + NAD+ + H2O <=> Farnesoic acid + NADH + H+ (R08146, EC 1.2.1.3). Catalysed by aldehyde dehydrogenase (NAD+): D5366_10180.
- L-Threonine <=> 2-Oxobutanoate. L-Threonine <=> 2-Oxobutanoate + Ammonia (R00996, EC 4.3.1.19). Catalysed by threonine dehydratase: D5366_01235.
- (Gal)1 (GlcNAc)2 (S)1 <=> (Gal)1 (GlcNAc)1 (S)1. G13074 + H2O <=> G01391 + N-Acetyl-D-glucosamine (R07809, EC 3.2.1.52). Catalysed by hexosaminidase: D5366_09635.
- (Gal)1 (GlcNAc)2 (S)2 <=> (Gal)1 (GlcNAc)1 (S)1. G13073 + H2O <=> G01391 + N-Acetyl-D-glucosamine 6-sulfate (R07810, EC 3.2.1.52). Catalysed by hexosaminidase: D5366_09635.
- S-Adenosyl-L-homocysteine <=> S-Ribosyl-L-homocysteine. S-Adenosyl-L-homocysteine + H2O <=> S-Ribosyl-L-homocysteine + Adenine (R00194, EC 3.2.2.9). Catalysed by adenosylhomocysteine nucleosidase: D5366_10605.
- 7,8-Dihydroneopterin 3'-triphosphate <=> 6-Pyruvoyltetrahydropterin. 7,8-Dihydroneopterin 3'-triphosphate <=> 6-Pyruvoyltetrahydropterin + Triphosphate (R04286, EC 4.2.3.12). Catalysed by 6-pyruvoyltetrahydropterin/6-carboxytetrahydropterin synthase: D5366_07565.
- Ammonia <=> L-Glutamine. ATP + L-Glutamate + Ammonia <=> ADP + Orthophosphate + L-Glutamine (R00253, EC 6.3.1.2). Catalysed by glutamine synthetase: glnA (D5366_05125).
- Pantothenate <=> D-4'-Phosphopantothenate. ATP + Pantothenate <=> ADP + D-4'-Phosphopantothenate (R03018, EC 2.7.1.33). Catalysed by type III pantothenate kinase: D5366_00430.
- Adenylated molybdopterin <=> Molybdoenzyme molybdenum cofactor. Adenylated molybdopterin + Molybdate <=> Molybdoenzyme molybdenum cofactor + AMP + H2O (R09735, EC 2.10.1.1). Catalysed by molybdopterin molybdotransferase: D5366_06895.
- Uracil <=> (Z)-3-Ureidoacrylate peracid. Uracil + Reduced FMN + Oxygen <=> (Z)-3-Ureidoacrylate peracid + FMN (R09936, EC 1.14.99.46). Catalysed by flavin reductase: D5366_08865.
- L-Serine <=> Pyruvate. L-Serine <=> Pyruvate + Ammonia (R00220, EC 4.3.1.17, 4.3.1.19). Catalysed by L-serine dehydratase: D5366_03745; threonine dehydratase: D5366_01235.
- 3-Aminopropanal <=> beta-Alanine. 3-Aminopropanal + NAD+ + H2O <=> beta-Alanine + NADH + H+ (R00904, EC 1.2.1.3). Catalysed by aldehyde dehydrogenase (NAD+): D5366_10180.
- 8-Amino-7-(carboxyamino)nonanoate <=> Dethiobiotin. 8-Amino-7-(carboxyamino)nonanoate + ATP <=> Dethiobiotin + ADP + Orthophosphate (R12934, EC 6.3.3.3). Catalysed by dethiobiotin synthetase: bioD.
- UDP-2-acetamido-2-deoxy-alpha-D-ribo-hex-3-uluronate <=> UDP-2-acetamido-3-amino-2,3-dideoxy-alpha-D-glucuronate. UDP-2-acetamido-2-deoxy-alpha-D-ribo-hex-3-uluronate + L-Glutamate <=> UDP-2-acetamido-3-amino-2,3-dideoxy-alpha-D-glucuronate + 2-Oxoglutarate (R10141, EC 2.6.1.98). Catalysed by UDP-2-acetamido-2-deoxy-ribo-hexuluronate aminotransferase: D5366_06670.
- S-Adenosyl-L-homocysteine <=> L-Homocysteine. S-Adenosyl-L-homocysteine + H2O <=> Adenosine + L-Homocysteine (R00192, EC 3.13.2.1). Catalysed by adenosylhomocysteinase: D5366_05015.
- 1D-myo-Inositol 3-phosphate <=> myo-Inositol. 1D-myo-Inositol 3-phosphate + H2O <=> myo-Inositol + Orthophosphate (R01187, EC 3.1.3.25). Catalysed by myo-inositol-1(or 4)-monophosphatase: D5366_00800, D5366_02165.
- N4-Acetylaminobutanal <=> 4-Acetamidobutanoate. N4-Acetylaminobutanal + NAD+ + H2O <=> 4-Acetamidobutanoate + NADH + H+ (R05050, EC 1.2.1.3). Catalysed by aldehyde dehydrogenase (NAD+): D5366_10180.
- gamma-Glutamyl-gamma-aminobutyraldehyde <=> 4-(L-gamma-Glutamylamino)butanoate. gamma-Glutamyl-gamma-aminobutyraldehyde + NAD+ + H2O <=> 4-(L-gamma-Glutamylamino)butanoate + NADH + H+ (R07417, EC 1.2.1.99). Catalysed by 4-(gamma-glutamylamino)butanal dehydrogenase: D5366_04160.
- gamma-Glutamyl-gamma-aminobutyraldehyde <=> 4-(L-gamma-Glutamylamino)butanoate. gamma-Glutamyl-gamma-aminobutyraldehyde + NADP+ + H2O <=> 4-(L-gamma-Glutamylamino)butanoate + NADPH + H+ (R07418, EC 1.2.1.99). Catalysed by 4-(gamma-glutamylamino)butanal dehydrogenase: D5366_04160.
- 1-Acyl-sn-glycerol 3-phosphate <=> Phosphatidate. Phosphatidate + CoA <=> 1-Acyl-sn-glycerol 3-phosphate + Acyl-CoA (R02241, EC 2.3.1.51). Catalysed by 1-acyl-sn-glycerol-3-phosphate acyltransferase: D5366_01015.
- (S)-1-Pyrroline-5-carboxylate <=> L-Proline. L-Proline + NAD+ <=> (S)-1-Pyrroline-5-carboxylate + NADH + H+ (R01248, EC 1.5.1.2). Catalysed by pyrroline-5-carboxylate reductase: D5366_04775.
- D-glycero-alpha-D-manno-Heptose 1,7-bisphosphate <=> D-glycero-alpha-D-manno-Heptose 1-phosphate. D-glycero-alpha-D-manno-Heptose 1,7-bisphosphate + H2O <=> D-glycero-alpha-D-manno-Heptose 1-phosphate + Orthophosphate (R09771, EC 3.1.3.83). Catalysed by D-glycero-D-manno-heptose 1,7-bisphosphate phosphatase: D5366_05355.
- 1,6-Anhydro-N-acetyl-beta-muramate <=> N-Acetylmuramic acid 6-phosphate. ATP + 1,6-Anhydro-N-acetyl-beta-muramate + H2O <=> ADP + N-Acetylmuramic acid 6-phosphate (R12755, EC 2.7.1.170). Catalysed by anhydro-N-acetylmuramic acid kinase: D5366_08245.
- Succinate semialdehyde <=> Succinate. Succinate semialdehyde + NAD+ + H2O <=> Succinate + NADH + H+ (R00713, EC 1.2.1.16). Catalysed by succinate-semialdehyde dehydrogenase / glutarate-semialdehyde dehydrogenase: D5366_02590.
- Succinate semialdehyde <=> Succinate. Succinate semialdehyde + NADP+ + H2O <=> Succinate + NADPH + H+ (R00714, EC 1.2.1.16, 1.2.1.79). Catalysed by succinate-semialdehyde dehydrogenase / glutarate-semialdehyde dehydrogenase: D5366_02590.
- L-Arogenate <=> L-Phenylalanine. L-Arogenate <=> L-Phenylalanine + H2O + CO2 (R00691, EC 4.2.1.51). Catalysed by prephenate dehydratase: D5366_00325.
- N-Acetyl-D-glucosamine <=> N-Acetyl-D-glucosamine 6-phosphate. ATP + N-Acetyl-D-glucosamine <=> ADP + N-Acetyl-D-glucosamine 6-phosphate (R01201, EC 2.7.1.59). Catalysed by N-acetylglucosamine kinase: D5366_08220.
- L-Ornithine <=> Putrescine. L-Ornithine <=> Putrescine + CO2 (R00670, EC 4.1.1.17). Catalysed by ornithine decarboxylase: D5366_06905.
- N-Acylsphingosine <=> Glucosylceramide. UDP-glucose + N-Acylsphingosine <=> UDP + Glucosylceramide (R01497, EC 2.4.1.80). Catalysed by ceramide glucosyltransferase: D5366_07180.
- D-Glucose 1-phosphate <=> D-Glucose 6-phosphate (R08639, EC 5.4.2.2). Catalysed by phosphoglucomutase: D5366_03400.
- D-Ribose 5-phosphate <=> 5-Phospho-alpha-D-ribose 1-diphosphate. ATP + D-Ribose 5-phosphate <=> AMP + 5-Phospho-alpha-D-ribose 1-diphosphate (R01049, EC 2.7.6.1). Catalysed by ribose-phosphate pyrophosphokinase: D5366_09605.
- 2-Oxoadipate <=> Glutaryl-CoA. 2-Oxoadipate + CoA + NAD+ <=> Glutaryl-CoA + CO2 + NADH + H+ (R01933, EC 1.2.1.-). Catalysed by dihydrolipoyl dehydrogenase: lpdA; 2-oxoglutarate dehydrogenase E2 component (dihydrolipoamide succinyltransferase): sucB.
- Malonyl-[acyl-carrier protein] + Hexadecanoyl-[acp] <=> 3-Oxostearoyl-[acp]. Hexadecanoyl-[acp] + Malonyl-[acyl-carrier protein] <=> 3-Oxostearoyl-[acp] + Acyl-carrier protein + CO2 (R07762, EC 2.3.1.179). Catalysed by 3-oxoacyl-[acyl-carrier-protein] synthase II: fabF.
- 3-Oxostearoyl-[acp] <=> (3R)-3-Hydroxyoctadecanoyl-[acyl-carrier protein]. 3-Oxostearoyl-[acp] + NADPH + H+ <=> (3R)-3-Hydroxyoctadecanoyl-[acyl-carrier protein] + NADP+ (R07763, EC 1.1.1.100). Catalysed by 3-oxoacyl-[acyl-carrier protein] reductase: fabG.
- (3R)-3-Hydroxyoctadecanoyl-[acyl-carrier protein] <=> (2E)-Octadecenoyl-[acp]. (3R)-3-Hydroxyoctadecanoyl-[acyl-carrier protein] <=> (2E)-Octadecenoyl-[acp] + H2O (R07764, EC 2.3.1.-, 4.2.1.-). Catalysed by 3-hydroxyacyl-[acyl-carrier-protein] dehydratase: fabZ.
- (2E)-Octadecenoyl-[acp] <=> Octadecanoyl-[acyl-carrier protein]. (2E)-Octadecenoyl-[acp] + NADH + H+ <=> Octadecanoyl-[acyl-carrier protein] + NAD+ (R07765, EC 1.3.1.9). Catalysed by enoyl-[acyl-carrier protein] reductase I: fabI; enoyl-[acyl-carrier protein] reductase II: D5366_00195.
- Retinol <=> Retinal. Retinol + NAD+ <=> Retinal + NADH + H+ (R02124, EC 1.1.1.1). Catalysed by S-(hydroxymethyl)glutathione dehydrogenase / alcohol dehydrogenase: D5366_02310.
- CoA <=> Acyl-carrier protein. CoA + Apo-[acyl-carrier protein] <=> Adenosine 3',5'-bisphosphate + Acyl-carrier protein (R01625, EC 2.7.8.7). Catalysed by holo-[acyl-carrier protein] synthase: D5366_05865.
- Pantetheine 4'-phosphate <=> Dephospho-CoA. Dephospho-CoA + H2O <=> Pantetheine 4'-phosphate + AMP (R03036, EC 3.6.1.9). Catalysed by nucleoside triphosphate diphosphatase: D5366_05245.
- 3-Oxopropanoate <=> beta-Alanine. L-Alanine + 3-Oxopropanoate <=> Pyruvate + beta-Alanine (R00907, EC 2.6.1.18). Catalysed by beta-alanine--pyruvate transaminase: D5366_08740.
- L-Glutamate <=> L-Glutamine. L-Glutamine + H2O <=> L-Glutamate + Ammonia (R00256, EC 3.5.1.2, 6.3.5.5). Catalysed by glutaminase: D5366_07445; carbamoyl-phosphate synthase large subunit: D5366_01215; carbamoyl-phosphate synthase small subunit: D5366_01210; phosphoribosylformylglycinamidine synthase subunit PurQ / glutaminase: purQ.
- L-Glutamate <=> D-Glutamate (R00260, EC 5.1.1.3). Catalysed by glutamate racemase: murI (D5366_05000).
- 2-Oxoglutarate <=> L-Glutamate. 2 L-Glutamate + NADP+ <=> L-Glutamine + 2-Oxoglutarate + NADPH + H+ (R00114, EC 1.4.1.13). Catalysed by glutamate synthase (NADPH) large chain: D5366_07820; glutamate synthase (NADPH) small chain: D5366_07815.
- L-Glutamate <=> (S)-1-Pyrroline-5-carboxylate. (S)-1-Pyrroline-5-carboxylate + NAD+ + 2 H2O <=> L-Glutamate + NADH + H+ (R00707, EC 1.2.1.88). Catalysed by RHH-type transcriptional regulator, proline utilization regulon repressor / proline dehydrogenase / delta 1-pyrroline-5-carboxylate dehydrogenase: D5366_03740, putA.
- (4R)-4-Hydroxy-2-oxoglutarate <=> L-erythro-4-Hydroxyglutamate. L-erythro-4-Hydroxyglutamate + 2-Oxoglutarate <=> (4R)-4-Hydroxy-2-oxoglutarate + L-Glutamate (R05052, EC 2.6.1.1). Catalysed by aspartate aminotransferase: D5366_01480, D5366_01485, D5366_10050.
- L-erythro-4-Hydroxyglutamate <=> L-1-Pyrroline-3-hydroxy-5-carboxylate. L-1-Pyrroline-3-hydroxy-5-carboxylate + NAD+ + 2 H2O <=> L-erythro-4-Hydroxyglutamate + NADH + H+ (R04444, EC 1.2.1.88). Catalysed by RHH-type transcriptional regulator, proline utilization regulon repressor / proline dehydrogenase / delta 1-pyrroline-5-carboxylate dehydrogenase: D5366_03740, putA.
- L-erythro-4-Hydroxyglutamate <=> L-1-Pyrroline-3-hydroxy-5-carboxylate. L-1-Pyrroline-3-hydroxy-5-carboxylate + NADP+ + 2 H2O <=> L-erythro-4-Hydroxyglutamate + NADPH + H+ (R04445, EC 1.2.1.88). Catalysed by RHH-type transcriptional regulator, proline utilization regulon repressor / proline dehydrogenase / delta 1-pyrroline-5-carboxylate dehydrogenase: D5366_03740, putA.
- L-erythro-4-Hydroxyglutamate <=> L-4-Hydroxyglutamate semialdehyde. L-erythro-4-Hydroxyglutamate + NADH + H+ <=> L-4-Hydroxyglutamate semialdehyde + NAD+ + H2O (R05051, EC 1.2.1.88). Catalysed by RHH-type transcriptional regulator, proline utilization regulon repressor / proline dehydrogenase / delta 1-pyrroline-5-carboxylate dehydrogenase: D5366_03740, putA.
- Glycine <=> L-Threonine. L-Threonine <=> Glycine + Acetaldehyde (R00751, EC 4.1.2.48). Catalysed by threonine aldolase: D5366_10065.
- alpha-Aminopropiononitrile <=> Alanine. alpha-Aminopropiononitrile + 2 H2O <=> Alanine + Ammonia (R03542, EC 3.5.5.1). Catalysed by nitrilase: D5366_08305.
- gamma-Amino-gamma-cyanobutanoate <=> Glutamate. gamma-Amino-gamma-cyanobutanoate + 2 H2O <=> Glutamate + Ammonia (R01887, EC 3.5.5.1). Catalysed by nitrilase: D5366_08305.
- Acetaldehyde <=> Acetate. Acetaldehyde + NAD+ + H2O <=> Acetate + NADH + H+ (R00710, EC 1.2.1.3). Catalysed by aldehyde dehydrogenase (NAD+): D5366_10180.
- Acetaldehyde <=> Phosphonoacetaldehyde. Phosphonoacetaldehyde + H2O <=> Acetaldehyde + Orthophosphate (R00747, EC 3.11.1.1). Catalysed by phosphonoacetaldehyde hydrolase: D5366_06055.
- alpha-D-Ribose 1,2-cyclic phosphate 5-phosphate <=> D-Ribose 1,5-bisphosphate. alpha-D-Ribose 1,2-cyclic phosphate 5-phosphate + H2O <=> D-Ribose 1,5-bisphosphate (R10205, EC 3.1.4.55). Catalysed by phosphoribosyl 1,2-cyclic phosphate phosphodiesterase: D5366_00080.
- Pyruvate <=> Acetyl-CoA. Pyruvate + CoA + NAD+ <=> Acetyl-CoA + CO2 + NADH + H+ (R00209, EC 1.2.1.104). Catalysed by pyruvate dehydrogenase E1 component subunit alpha: pdhA (D5366_10750); pyruvate dehydrogenase E1 component subunit beta: D5366_10755; dihydrolipoyl dehydrogenase: lpdA; pyruvate dehydrogenase E2 component (dihydrolipoyllysine-residue acetyltransferase): D5366_10760.
- L-Cysteate <=> 3-Sulfopyruvate. L-Cysteate + 2-Oxoglutarate <=> 3-Sulfopyruvate + L-Glutamate (R02433, EC 2.6.1.1). Catalysed by aspartate aminotransferase: D5366_01480, D5366_01485, D5366_10050.
- D-Alanine <=> D-Alanyl-D-alanine. ATP + 2 D-Alanine <=> ADP + Orthophosphate + D-Alanyl-D-alanine (R01150, EC 6.3.2.4). Catalysed by D-alanine-D-alanine ligase: D5366_01340.
- Pyruvate <=> Mercaptopyruvate. Mercaptopyruvate + Thioredoxin <=> Hydrogen sulfide + Pyruvate + Thioredoxin disulfide (R03105, EC 2.8.1.2). Catalysed by thiosulfate/3-mercaptopyruvate sulfurtransferase: D5366_00355.
- 3-Sulfinylpyruvate <=> 3-Sulfino-L-alanine. 3-Sulfino-L-alanine + 2-Oxoglutarate <=> 3-Sulfinylpyruvate + L-Glutamate (R02619, EC 2.6.1.1). Catalysed by aspartate aminotransferase: D5366_01480, D5366_01485, D5366_10050.
- L-Cysteine + [Enzyme]-cysteine <=> [Enzyme]-S-sulfanylcysteine. [Enzyme]-cysteine + L-Cysteine <=> [Enzyme]-S-sulfanylcysteine + L-Alanine (R07460, EC 2.8.1.7). Catalysed by cysteine desulfurase: D5366_07050, D5366_07055.
- Mercaptopyruvate <=> L-Cysteine. L-Cysteine + 2-Oxoglutarate <=> Mercaptopyruvate + Glutamate (R00896, EC 2.6.1.1). Catalysed by aspartate aminotransferase: D5366_01480, D5366_01485, D5366_10050.
- Methylglyoxal <=> Hydroxyacetone. Methylglyoxal + NADPH + H+ <=> Hydroxyacetone + NADP+ (R02528, EC 1.1.1.-). Catalysed by NADP-dependent alcohol dehydrogenase: D5366_09725.
- Phosphoenolpyruvate <=> Pyruvate. Nucleoside triphosphate + Pyruvate <=> NDP + Phosphoenolpyruvate (R02320, EC 2.7.1.40). Catalysed by pyruvate kinase: pyk.
- Oxaloacetate <=> L-Aspartate. L-Aspartate + H2O + Oxygen <=> Oxaloacetate + Ammonia + Hydrogen peroxide (R00357, EC 1.4.3.16). Catalysed by L-aspartate oxidase: D5366_04980.
- 2-Oxoglutarate <=> Succinyl-CoA. 2-Oxoglutarate + CoA + NAD+ <=> Succinyl-CoA + CO2 + NADH + H+ (R08549, EC 1.2.1.105). Catalysed by 2-oxoglutarate dehydrogenase E1 component: D5366_03990; dihydrolipoyl dehydrogenase: lpdA; 2-oxoglutarate dehydrogenase E2 component (dihydrolipoamide succinyltransferase): sucB.
- D-Glutamate <=> D-Glutamine. D-Glutamine + H2O <=> D-Glutamate + Ammonia (R01579, EC 3.5.1.2). Catalysed by glutaminase: D5366_07445; phosphoribosylformylglycinamidine synthase subunit PurQ / glutaminase: purQ.
- (S)-3-Hydroxyisobutyrate <=> (S)-Methylmalonate semialdehyde. (S)-3-Hydroxyisobutyrate + NAD+ <=> (S)-Methylmalonate semialdehyde + NADH + H+ (R05066, EC 1.1.1.31). Catalysed by 3-hydroxyisobutyrate dehydrogenase: D5366_05840.
- (S)-Methylmalonate semialdehyde <=> Methylmalonate. (S)-Methylmalonate semialdehyde + NAD+ + H2O <=> Methylmalonate + NADH + H+ (R03869, EC 1.2.1.3). Catalysed by aldehyde dehydrogenase (NAD+): D5366_10180.
- (S)-Methylmalonate semialdehyde <=> L-3-Aminoisobutanoate. L-Alanine + (S)-Methylmalonate semialdehyde <=> Pyruvate + L-3-Aminoisobutanoate (R04187, EC 2.6.1.18). Catalysed by beta-alanine--pyruvate transaminase: D5366_08740.
- D-Phenylalanine <=> Phenylpyruvate. D-Phenylalanine + H2O + Quinone <=> Phenylpyruvate + Ammonia + Hydroquinone (R01374, EC 1.4.5.1). Catalysed by D-amino-acid dehydrogenase: D5366_08075.
- L-Phenylalanine <=> 2-Phenylacetamide. L-Phenylalanine + Oxygen <=> 2-Phenylacetamide + CO2 (R00698, EC 1.11.1.21). Catalysed by catalase-peroxidase: katG (D5366_04605).
- Mandelonitrile <=> Prunasin. Prunasin + H2O <=> Mandelonitrile + D-Glucose (R02558, EC 3.2.1.21). Catalysed by beta-glucosidase: D5366_10000.
- Prunasin <=> Amygdalin. Prunasin + D-Glucose <=> Amygdalin + H2O (R02985, EC 3.2.1.21). Catalysed by beta-glucosidase: D5366_10000.
- Quercetin <=> Isoquercitrin. Isoquercitrin + H2O <=> Quercetin + beta-D-Glucose (R13065, EC 3.2.1.21). Catalysed by beta-glucosidase: D5366_10000.
- 4-Coumaryl alcohol <=> p-Hydroxyphenyl lignin (R04007, EC 1.11.1.21). Catalysed by catalase-peroxidase: katG.
- Coniferyl alcohol <=> Guaiacyl lignin (R02596, EC 1.11.1.21). Catalysed by catalase-peroxidase: katG.
- Sinapyl alcohol <=> Syringyl lignin (R03919, EC 1.11.1.21). Catalysed by catalase-peroxidase: katG.
- GTP <=> GMP. GTP + H2O <=> GMP + Diphosphate (R00426, EC 3.6.1.9). Catalysed by nucleoside triphosphate diphosphatase: D5366_05245.
- GTP <=> Guanosine 3'-diphosphate 5'-triphosphate. ATP + GTP <=> AMP + Guanosine 3'-diphosphate 5'-triphosphate (R00429, EC 2.7.6.5). Catalysed by GTP diphosphokinase / guanosine-3',5'-bis(diphosphate) 3'-diphosphatase: D5366_05860.
- Guanosine 3'-diphosphate 5'-triphosphate <=> Guanosine 3',5'-bis(diphosphate). Guanosine 3'-diphosphate 5'-triphosphate + H2O <=> Guanosine 3',5'-bis(diphosphate) + Orthophosphate (R03409, EC 3.6.1.11, 3.6.1.40). Catalysed by exopolyphosphatase / guanosine-5'-triphosphate,3'-diphosphate pyrophosphatase: D5366_06755, D5366_10615.
- Guanosine 3',5'-bis(diphosphate) <=> GDP. Guanosine 3',5'-bis(diphosphate) + H2O <=> GDP + Diphosphate (R00336, EC 3.1.7.2). Catalysed by GTP diphosphokinase / guanosine-3',5'-bis(diphosphate) 3'-diphosphatase: D5366_05860.
- GDP <=> GTP. GTP + Pyruvate <=> GDP + Phosphoenolpyruvate (R00430, EC 2.7.1.40). Catalysed by pyruvate kinase: pyk.
- GTP <=> 3',5'-Cyclic GMP. GTP <=> 3',5'-Cyclic GMP + Diphosphate (R00434, EC 4.6.1.1). Catalysed by adenylate cyclase: D5366_02275.
- Guanine <=> GMP. GMP + Diphosphate <=> Guanine + 5-Phospho-alpha-D-ribose 1-diphosphate (R01229, EC 2.4.2.22). Catalysed by xanthine phosphoribosyltransferase: D5366_01405.
- Xanthine <=> Xanthosine 5'-phosphate. Xanthosine 5'-phosphate + Diphosphate <=> Xanthine + 5-Phospho-alpha-D-ribose 1-diphosphate (R02142, EC 2.4.2.22). Catalysed by xanthine phosphoribosyltransferase: D5366_01405.
- dGTP <=> dGMP. dGTP + H2O <=> dGMP + Diphosphate (R01855, EC 3.6.1.-). Catalysed by XTP/dITP diphosphohydrolase: rdgB (D5366_07475).
- dGTP <=> Deoxyguanosine. dGTP + H2O <=> Deoxyguanosine + Triphosphate (R01856, EC 3.1.5.1). Catalysed by dGTPase: D5366_09270.
- Folinic acid <=> 5,10-Methenyltetrahydrofolate. ATP + Folinic acid + H+ <=> ADP + Orthophosphate + 5,10-Methenyltetrahydrofolate (R02301, EC 6.3.3.2). Catalysed by 5-formyltetrahydrofolate cyclo-ligase: D5366_00745.
- Tetrahydrofolate <=> 10-Formyltetrahydrofolate. L-Methionyl-tRNA + 10-Formyltetrahydrofolate <=> Tetrahydrofolate + N-Formylmethionyl-tRNA (R03940, EC 2.1.2.9). Catalysed by methionyl-tRNA formyltransferase: D5366_06020.
- Tetrahydrofolate <=> 5,10-Methenyltetrahydrofolate. 5'-Phosphoribosylglycinamide + 5,10-Methenyltetrahydrofolate + H2O <=> 5'-Phosphoribosyl-N-formylglycinamide + Tetrahydrofolate (R04326, EC 2.1.2.2). Catalysed by phosphoribosylglycinamide formyltransferase 1: D5366_06735.
- Thiosulfate <=> Sulfite. Thiosulfate + Cyanide ion <=> Sulfite + Thiocyanate (R01931, EC 2.8.1.1). Catalysed by thiosulfate/3-mercaptopyruvate sulfurtransferase: D5366_00355.
- Adenosine <=> Adenine. Adenosine + Orthophosphate <=> Adenine + alpha-D-Ribose 1-phosphate (R01561, EC 2.4.2.1). Catalysed by purine-nucleoside/S-methyl-5'-thioadenosine phosphorylase / adenosine deaminase: pgeF.
- AMP <=> Adenine. AMP + Diphosphate <=> Adenine + 5-Phospho-alpha-D-ribose 1-diphosphate (R00190, EC 2.4.2.7). Catalysed by adenine phosphoribosyltransferase: D5366_03790.
- ATP <=> AMP. ATP + H2O <=> AMP + Diphosphate (R00087, EC 3.6.1.9). Catalysed by nucleoside triphosphate diphosphatase: D5366_05245.
- ATP <=> 3',5'-Cyclic AMP. ATP <=> 3',5'-Cyclic AMP + Diphosphate (R00089, EC 4.6.1.1). Catalysed by adenylate cyclase: D5366_02275.
- 3',5'-Cyclic AMP <=> AMP. 3',5'-Cyclic AMP + H2O <=> AMP (R00191, EC 3.1.4.53). Catalysed by 3',5'-cyclic-AMP phosphodiesterase: D5366_02110.
- dATP <=> dADP. dATP + Pyruvate <=> dADP + Phosphoenolpyruvate (R01138, EC 2.7.1.40). Catalysed by pyruvate kinase: pyk.
- dADP <=> dAMP. ATP + dAMP <=> ADP + dADP (R01547, EC 2.7.4.3). Catalysed by adenylate kinase: D5366_01710.
- Deoxyadenosine <=> Deoxyinosine. Deoxyadenosine + H2O <=> Deoxyinosine + Ammonia (R02556, EC 3.5.4.4). Catalysed by adenosine deaminase: D5366_09830.
- Methanesulfonic acid <=> Sulfite. Methanesulfonic acid + Reduced FMN + Oxygen <=> FMN + Sulfite + H2O + Formaldehyde (R10206, EC 1.14.14.34, 1.14.14.5). Catalysed by alkanesulfonate monooxygenase: ssuD (D5366_09955).
- L-Methionine <=> L-Methionine S-oxide. L-Methionine + Thioredoxin disulfide + H2O <=> L-Methionine S-oxide + Thioredoxin (R02025, EC 1.8.4.14). Catalysed by L-methionine (R)-S-oxide reductase: D5366_03845.
- 1-(5'-Phosphoribosyl)-5-amino-4-imidazolecarboxamide <=> 5-Amino-4-imidazolecarboxyamide. 1-(5'-Phosphoribosyl)-5-amino-4-imidazolecarboxamide + Diphosphate <=> 5-Amino-4-imidazolecarboxyamide + 5-Phospho-alpha-D-ribose 1-diphosphate (R04378, EC 2.4.2.7). Catalysed by adenine phosphoribosyltransferase: D5366_03790.
- Hypoxanthine <=> Adenine. Adenine + H2O <=> Hypoxanthine + Ammonia (R01244, EC 3.5.4.2). Catalysed by adenine deaminase: ade (D5366_09090).
- Dimethylallyl diphosphate <=> tRNA containing 6-isopentenyladenosine. Dimethylallyl diphosphate + tRNA adenine <=> Diphosphate + tRNA containing 6-isopentenyladenosine (R01122, EC 2.5.1.75). Catalysed by tRNA dimethylallyltransferase: miaA (D5366_05050).
- D-Fructose <=> D-Fructose 6-phosphate. ATP + D-Fructose <=> ADP + D-Fructose 6-phosphate (R00760, EC 2.7.1.4). Catalysed by fructokinase: D5366_01065.
- D-Fructose 1-phosphate <=> Glycerone phosphate. D-Fructose 1-phosphate <=> Glycerone phosphate + D-Glyceraldehyde (R02568, EC 4.1.2.13). Catalysed by fructose-bisphosphate aldolase, class I: D5366_09650.
- D-Mannose <=> D-Mannose 6-phosphate. Protein N(pi)-phospho-L-histidine + D-Mannose <=> Protein histidine + D-Mannose 6-phosphate (R02630, EC 2.7.1.191). Catalysed by mannose PTS system EIIA component: D5366_06870.
- alpha-D-Glucose <=> beta-D-Glucose (R01602, EC 5.1.3.3). Catalysed by aldose 1-epimerase: D5366_06360, D5366_07860.
- beta-D-Glucose <=> beta-D-Glucose 6-phosphate. ATP + beta-D-Glucose <=> ADP + beta-D-Glucose 6-phosphate (R01600, EC 2.7.1.2). Catalysed by glucokinase: glk.
- CTP <=> CMP. CTP + H2O <=> CMP + Diphosphate (R00515, EC 3.6.1.9, 3.6.1.-). Catalysed by nucleoside triphosphate diphosphatase: D5366_05245; nucleoside triphosphate pyrophosphatase: maf (D5366_04345), D5366_08200.
- Cytidine <=> Uridine. Cytidine + H2O <=> Uridine + Ammonia (R01878, EC 3.5.4.5). Catalysed by cytidine deaminase: D5366_06805.
- CDP <=> CMP. ATP + CMP <=> ADP + CDP (R00512, EC 2.7.4.25). Catalysed by CMP/dCMP kinase: D5366_02020.
- dCTP <=> dUTP. dCTP + H2O <=> dUTP + Ammonia (R02325, EC 3.5.4.13). Catalysed by dCTP deaminase: D5366_03855.
- dUDP <=> dUMP. ATP + dUMP <=> ADP + dUDP (R02098, EC 2.7.4.9). Catalysed by dTMP kinase: tmk.
- L-Lysine <=> (3S)-3,6-Diaminohexanoate (R00461, EC 5.4.3.2). Catalysed by lysine 2,3-aminomutase: D5366_00790.
- L-Serine <=> Dehydroalanine. L-Serine <=> Dehydroalanine + H2O (R00590, EC 4.3.1.17). Catalysed by L-serine dehydratase: D5366_03745.
- L-Serine <=> 5,10-Methylenetetrahydromethanopterin. L-Serine + 5,6,7,8-Tetrahydromethanopterin <=> 5,10-Methylenetetrahydromethanopterin + Glycine + H2O (R09099, EC 2.1.2.1). Catalysed by glycine hydroxymethyltransferase: D5366_10875.
- Chitobiose <=> N-Acetyl-D-glucosamine. Chitobiose + H2O <=> 2 N-Acetyl-D-glucosamine (R00022, EC 3.2.1.52). Catalysed by hexosaminidase: D5366_09635.
- Uroporphyrinogen I <=> Coproporphyrinogen I. Uroporphyrinogen I <=> Coproporphyrinogen I + 4 CO2 (R04972, EC 4.1.1.37). Catalysed by uroporphyrinogen decarboxylase: D5366_04895.
- Heme <=> Heme O. Heme + H2O + trans,trans-Farnesyl diphosphate <=> Heme O + Diphosphate (R07411, EC 2.5.1.141). Catalysed by heme o synthase: D5366_07895.
- Hydroxyproline <=> L-1-Pyrroline-3-hydroxy-5-carboxylate. Hydroxyproline + NAD+ <=> L-1-Pyrroline-3-hydroxy-5-carboxylate + NADH + H+ (R03291, EC 1.5.1.2). Catalysed by pyrroline-5-carboxylate reductase: D5366_04775.
- Hydroxyproline <=> L-1-Pyrroline-3-hydroxy-5-carboxylate. Hydroxyproline + NADP+ <=> L-1-Pyrroline-3-hydroxy-5-carboxylate + NADPH + H+ (R03293, EC 1.5.1.2). Catalysed by pyrroline-5-carboxylate reductase: D5366_04775.
- L-Proline <=> D-Proline (R01255, EC 5.1.1.4). Catalysed by proline racemase: D5366_04165.
- alpha-D-Ribose 1-phosphate <=> D-Ribose 5-phosphate (R01057, EC 5.4.2.2). Catalysed by phosphoglucomutase: D5366_03400.
- UMP <=> UTP. UTP + H2O <=> UMP + Diphosphate (R00662, EC 3.6.1.9, 3.6.1.-). Catalysed by nucleoside triphosphate diphosphatase: D5366_05245; nucleoside triphosphate pyrophosphatase: maf, D5366_08200.
- UMP <=> Uracil. UMP + Diphosphate <=> Uracil + 5-Phospho-alpha-D-ribose 1-diphosphate (R00966, EC 2.4.2.9). Catalysed by uracil phosphoribosyltransferase: D5366_01560.
- Riboflavin <=> FMN. FMN + H2O <=> Riboflavin + Orthophosphate (R00548, EC 3.1.3.2). Catalysed by 4-phytase / acid phosphatase: D5366_04285; acid phosphatase (class A): D5366_02790.
- Thiamin diphosphate <=> Thiamin triphosphate. Thiamin diphosphate + ADP <=> Thiamin triphosphate + AMP (R11319, EC 2.7.4.3). Catalysed by adenylate kinase: D5366_01710.
- 1-Phosphatidyl-D-myo-inositol <=> Inositol 1-phosphate. 1-Phosphatidyl-D-myo-inositol + H2O <=> Inositol 1-phosphate + 1,2-Diacyl-sn-glycerol (R03332, EC 3.1.4.3). Catalysed by phospholipase C: D5366_08930, D5366_09620.
- Inositol 1-phosphate <=> myo-Inositol. Inositol 1-phosphate + H2O <=> myo-Inositol + Orthophosphate (R01185, EC 3.1.3.25). Catalysed by myo-inositol-1(or 4)-monophosphatase: D5366_00800, D5366_02165.
- 2-Polyprenyl-6-methoxyphenol <=> 2-Polyprenyl-6-methoxy-1,4-benzoquinone. 2-Polyprenyl-6-methoxyphenol + Oxygen <=> 2-Polyprenyl-6-methoxy-1,4-benzoquinone + H2O (R08773, EC 1.14.13.-). Catalysed by 2-octaprenyl-6-methoxyphenol hydroxylase: D5366_06375.
- 2-Polyprenyl-6-methoxy-1,4-benzoquinone <=> 2-Polyprenyl-3-methyl-6-methoxy-1,4-benzoquinone. 2-Polyprenyl-6-methoxy-1,4-benzoquinone + S-Adenosyl-L-methionine <=> 2-Polyprenyl-3-methyl-6-methoxy-1,4-benzoquinone + S-Adenosyl-L-homocysteine (R08774). Catalysed by demethylmenaquinone methyltransferase / 2-methoxy-6-polyprenyl-1,4-benzoquinol methylase: D5366_11360.
- Links Ubiquinol and Ubiquinone. 2 Ubiquinol + Oxygen + 4 H+ <=> 2 Ubiquinone + 2 H2O + 4 H+ (R11325, EC 7.1.1.7). Catalysed by cytochrome bd ubiquinol oxidase subunit I: D5366_01025; cytochrome bd ubiquinol oxidase subunit II: cydB (D5366_01030).
- Links Ubiquinol and Ubiquinone. 2 Ubiquinol + Oxygen + 8 H+ <=> 2 Ubiquinone + 2 H2O + 8 H+ (R11335, EC 7.1.1.3). Catalysed by cytochrome o ubiquinol oxidase subunit II: cyoA (D5366_06615); cytochrome o ubiquinol oxidase subunit I: cyoB (D5366_06620).
- meso-2,6-Diaminoheptanedioate <=> UDP-N-acetylmuramoyl-L-alanyl-gamma-D-glutamyl-meso-2,6-diaminopimelate. ATP + UDP-N-acetylmuramoyl-L-alanyl-D-glutamate + meso-2,6-Diaminoheptanedioate <=> ADP + Orthophosphate + UDP-N-acetylmuramoyl-L-alanyl-gamma-D-glutamyl-meso-2,6-diaminopimelate (R02788, EC 6.3.2.13). Catalysed by UDP-N-acetylmuramoyl-L-alanyl-D-glutamate--2,6-diaminopimelate ligase: D5366_01300.
- UDP-N-acetylmuramoyl-L-alanyl-gamma-D-glutamyl-meso-2,6-diaminopimelate <=> UDP-N-acetylmuramoyl-L-alanyl-D-glutamyl-6-carboxy-L-lysyl-D-alanyl-D-alanine. ATP + UDP-N-acetylmuramoyl-L-alanyl-gamma-D-glutamyl-meso-2,6-diaminopimelate + D-Alanyl-D-alanine <=> ADP + Orthophosphate + UDP-N-acetylmuramoyl-L-alanyl-D-glutamyl-6-carboxy-L-lysyl-D-alanyl-D-alanine (R04617, EC 6.3.2.10). Catalysed by UDP-N-acetylmuramoyl-tripeptide--D-alanyl-D-alanine ligase: D5366_01305.
- UDP-N-acetylmuramoyl-L-alanyl-D-glutamyl-6-carboxy-L-lysyl-D-alanyl-D-alanine <=> Undecaprenyl-diphospho-N-acetylmuramoyl-L-alanyl-D-glutamyl-meso-2,6-diaminopimeloyl-D-alanyl-D-alanine. UDP-N-acetylmuramoyl-L-alanyl-D-glutamyl-6-carboxy-L-lysyl-D-alanyl-D-alanine + di-trans,poly-cis-Undecaprenyl phosphate <=> UMP + Undecaprenyl-diphospho-N-acetylmuramoyl-L-alanyl-D-glutamyl-meso-2,6-diaminopimeloyl-D-alanyl-D-alanine (R05630, EC 2.7.8.13). Catalysed by phospho-N-acetylmuramoyl-pentapeptide-transferase: D5366_01310.
- Undecaprenyl-diphospho-N-acetylmuramoyl-L-alanyl-D-glutamyl-meso-2,6-diaminopimeloyl-D-alanyl-D-alanine <=> Undecaprenyl-diphospho-N-acetylmuramoyl-(N-acetylglucosamine)-L-alanyl-D-glutamyl-meso-2,6-diaminopimeloyl-D-alanyl-D-alanine. Undecaprenyl-diphospho-N-acetylmuramoyl-L-alanyl-D-glutamyl-meso-2,6-diaminopimeloyl-D-alanyl-D-alanine + UDP-N-acetyl-alpha-D-glucosamine <=> Undecaprenyl-diphospho-N-acetylmuramoyl-(N-acetylglucosamine)-L-alanyl-D-glutamyl-meso-2,6-diaminopimeloyl-D-alanyl-D-alanine + UDP (R05032, EC 2.4.1.227). Catalysed by UDP-N-acetylglucosamine--N-acetylmuramyl-(pentapeptide) pyrophosphoryl-undecaprenol N-acetylglucosamine transferase: murG (D5366_01325).
- UDP-glucose <=> D-Glucose 1-phosphate. UDP-glucose + H2O <=> UMP + D-Glucose 1-phosphate (R00287, EC 3.6.1.9). Catalysed by nucleoside triphosphate diphosphatase: D5366_05245.
- Sucrose <=> D-Glucose + D-Fructose. Sucrose + H2O <=> D-Fructose + D-Glucose (R00801, EC 3.2.1.20). Catalysed by alpha-glucosidase: D5366_04140, D5366_09820.
- D-Glucose <=> Sucrose. D-Glucose + Levan <=> Sucrose + Levan (R05140, EC 2.4.1.10). Catalysed by levansucrase: D5366_01955.
- Cellobiose <=> D-Glucose. Cellobiose + H2O <=> 2 D-Glucose (R00306, EC 3.2.1.21). Catalysed by beta-glucosidase: D5366_10000.
